PlantCoreMetabolism v1.3.0 (cropsinsilico/ODE_FBA_Photosynthesis2021): sucrosedegradationIII
Organism: an organism or community that the file does not name
9 reactions and 23 genes.

- H2O + Sucrose => beta-D-Glucose + FRU in the vacuole. 3.2.1.48-RXN:NIL (EC 3.2.1.26), no gene assigned.
- GLC-1-P <=> GLC-6-P in the plastid. PHOSPHOGLUCMUT-RXN:|Phosphoglucomutase| (EC 5.4.2.2), encoded by Glyma.10G210700 or Glyma.03G046100 or Glyma.20G179900 or Glyma.20G018000 or Glyma.03G042000.
- GLC-6-P <=> FRUCTOSE-6P in the plastid. PGLUCISOM-RXN:Glucose-6-phosphate isomerase (EC 5.3.1.9), encoded by Glyma.06G093100 or Glyma.04G092400 or Glyma.06G032500 or Glyma.04G092400 or Glyma.06G093100.
- Sucrose + H2O => FRU + beta-D-Glucose in the cytoplasm. 3.2.1.48-RXN:NIL (EC 3.2.1.26), no gene assigned.
- FRU + 0.35 aATP + 0.65 ATP => 0.5 aADP + 0.5 ADP + FRUCTOSE-6P + 0.85 H+ in the cytoplasm. FRUCTOKINASE-RXN:Fructokinase (EC 2.7.1.4), encoded by Glyma.14G215900 or Glyma.16G200600 or Glyma.09G148900.
- GLC-6-P <=> FRUCTOSE-6P in the cytoplasm. PGLUCISOM-RXN:Glucose-6-phosphate isomerase (EC 5.3.1.9), encoded by Glyma.19G017200 or Glyma.06G093100 or Glyma.14G180500 or Glyma.06G032500 or Glyma.14G180500 or Glyma.06G093100.
- GLC-1-P <=> GLC-6-P in the cytoplasm. PHOSPHOGLUCMUT-RXN:|Phosphoglucomutase| (EC 5.4.2.2), encoded by Glyma.03G042000 or Glyma.05G237000.
- 0.5 aUTP + 0.5 UTP + GLC-1-P + 0.85 H+ <=> 0.65 PPi + 0.35 aPPI + UDP_GLUCOSE in the cytoplasm. GLUC1PURIDYLTRANS-RXN:UTP--glucose-1-phosphate uridylyltransferase (EC 2.7.7.9), encoded by Glyma.12G133100 or Glyma.06G118100 or Glyma.09G113700 or Glyma.06G001900 or Glyma.U041600 or Glyma.10G114200.
- 0.5 UDP + Sucrose + 0.5 aUDP + 0.5 H+ => FRU + UDP_GLUCOSE in the cytoplasm. SUCROSE-SYNTHASE-RXN:Sucrose synthase (EC 2.4.1.13), encoded by Glyma.02G240400 or Glyma.14G209900 or Glyma.11G212700.

Genes: Glyma.10G210700, Glyma.03G046100, Glyma.20G179900, Glyma.20G018000, Glyma.03G042000, Glyma.05G237000, Glyma.12G133100, Glyma.06G118100, Glyma.09G113700, Glyma.06G001900, Glyma.U041600, Glyma.10G114200, Glyma.19G017200, Glyma.06G093100, Glyma.14G180500, Glyma.06G032500, Glyma.04G092400, Glyma.14G215900, Glyma.16G200600, Glyma.09G148900, Glyma.02G240400, Glyma.14G209900, Glyma.11G212700